Pathway: Metabolic pathways - Stomatobaculum sp. F0698 (part 2 of 4)
KEGG pathway stom01100
Organism: Stomatobaculum sp. F0698 (Prokaryotes > Bacteria > Clostridia > Stomatobaculum)
Derived from the reference map by orthology, which does not show that the pathway is active here.

[Valine/isoleucine biosynthesis, pyruvate => valine / 2-oxobutanoate => isoleucine (module M00019, partly present)]
(5) 3-Methyl-2-oxobutanoic acid <=> L-Valine. Reaction R01214. No gene is listed for this step.
(6) New starting compound: 2-Oxobutanoate <=> (S)-2-Aceto-2-hydroxybutanoate. Pyruvate + 2-Oxobutanoate <=> (S)-2-Aceto-2-hydroxybutanoate + CO2 (R08648, EC 2.2.1.6). Catalysed by acetolactate synthase I/II/III large subunit: QU660_01445, ilvB; acetolactate synthase I/III small subunit: ilvN.
(7) (S)-2-Aceto-2-hydroxybutanoate <=> (R)-3-Hydroxy-3-methyl-2-oxopentanoate (R05069, EC 1.1.1.86). Catalysed by ketol-acid reductoisomerase: ilvC.
(8) (R)-3-Hydroxy-3-methyl-2-oxopentanoate => (R)-2,3-Dihydroxy-3-methylpentanoate. (R)-2,3-Dihydroxy-3-methylpentanoate + NADP+ <=> (R)-3-Hydroxy-3-methyl-2-oxopentanoate + NADPH + H+ (R05068, EC 1.1.1.86). Catalysed by ketol-acid reductoisomerase: ilvC.
(9) (R)-2,3-Dihydroxy-3-methylpentanoate <=> (S)-3-Methyl-2-oxopentanoic acid. (R)-2,3-Dihydroxy-3-methylpentanoate <=> (S)-3-Methyl-2-oxopentanoic acid + H2O (R05070, EC 4.2.1.9). Catalysed by dihydroxy-acid dehydratase: ilvD.
(10) (S)-3-Methyl-2-oxopentanoic acid <=> L-Isoleucine. Reaction R02199. No gene is listed for this step.

[Cobalamin biosynthesis, cobyrinate a,c-diamide => cobalamin (module M00122, partly present)]
(1) Cob(II)yrinate a,c diamide <=> Adenosyl cobyrinate a,c diamide. 2 ATP + 2 Cob(II)yrinate a,c diamide + [Reduced NADPH---hemoprotein reductase] <=> 2 Triphosphate + 2 Adenosyl cobyrinate a,c diamide + [Oxidized NADPH---hemoprotein reductase] (R12184, EC 2.5.1.17). Catalysed by cob(I)alamin adenosyltransferase: QU660_03265.
(2) Adenosyl cobyrinate a,c diamide <=> Adenosyl cobyrinate hexaamide. Adenosyl cobyrinate a,c diamide + 4 L-Glutamine + 4 ATP + 4 H2O <=> Adenosyl cobyrinate hexaamide + 4 L-Glutamate + 4 Orthophosphate + 4 ADP (R05225, EC 6.3.5.10). Catalysed by adenosylcobyric acid synthase: QU660_00780.
(3) Adenosyl cobyrinate hexaamide <=> Adenosyl cobinamide. ATP + Adenosyl cobyrinate hexaamide + (R)-1-Aminopropan-2-ol <=> ADP + Orthophosphate + Adenosyl cobinamide (R07302, EC 6.3.1.10). Catalysed by adenosylcobinamide-phosphate synthase: cbiB (QU660_00300).
(4) Adenosyl cobinamide <=> Adenosyl cobinamide phosphate. Adenosyl cobinamide + ATP <=> Adenosyl cobinamide phosphate + ADP (R05221, EC 2.7.1.156). Catalysed by adenosylcobinamide kinase / adenosylcobinamide-phosphate guanylyltransferase: QU660_03285. Alternatively: Adenosyl cobinamide + GTP <=> Adenosyl cobinamide phosphate + GDP (R06558, EC 2.7.1.156). Catalysed by adenosylcobinamide kinase / adenosylcobinamide-phosphate guanylyltransferase: QU660_03285.
Alternative to steps 3-4: Adenosyl cobyrinate hexaamide <=> Adenosyl cobinamide phosphate. Adenosyl cobyrinate hexaamide + D-1-Aminopropan-2-ol O-phosphate + ATP <=> Adenosyl cobinamide phosphate + ADP + Orthophosphate (R06529, EC 6.3.1.10). Catalysed by adenosylcobinamide-phosphate synthase: cbiB.
(5) Adenosyl cobinamide phosphate <=> Adenosine-GDP-cobinamide. Adenosyl cobinamide phosphate + GTP <=> Adenosine-GDP-cobinamide + Diphosphate (R05222, EC 2.7.7.62). Catalysed by adenosylcobinamide kinase / adenosylcobinamide-phosphate guanylyltransferase: QU660_03285.
(6) New starting compound: Dimethylbenzimidazole <=> N1-(5-Phospho-alpha-D-ribosyl)-5,6-dimethylbenzimidazole. Nicotinate D-ribonucleotide + Dimethylbenzimidazole <=> Nicotinate + N1-(5-Phospho-alpha-D-ribosyl)-5,6-dimethylbenzimidazole + H+ (R04148, EC 2.4.2.21). Catalysed by nicotinate-nucleotide--dimethylbenzimidazole phosphoribosyltransferase: cobT (QU660_00770).
(7) N1-(5-Phospho-alpha-D-ribosyl)-5,6-dimethylbenzimidazole <=> alpha-Ribazole. Reaction R04594. No gene is listed for this step.
(8) Adenosine-GDP-cobinamide + alpha-Ribazole <=> Cobamide coenzyme. Cobamide coenzyme + GMP <=> Adenosine-GDP-cobinamide + alpha-Ribazole (R05223, EC 2.7.8.26). Catalysed by adenosylcobinamide-GDP ribazoletransferase: QU660_03290.

[Cobalamin biosynthesis, anaerobic, uroporphyrinogen III => sirohydrochlorin => cobyrinate a,c-diamide (module M00924, partly present)]
(1) Uroporphyrinogen III <=> Precorrin 2. Reaction R03194. No gene is listed for this step.
(2) Precorrin 2 <=> Sirohydrochlorin. Reaction R03947. No gene is listed for this step.
(3) Sirohydrochlorin <=> Cobalt-sirohydrochlorin. Sirohydrochlorin + Cobalt ion <=> Cobalt-sirohydrochlorin + 2 H+ (R05807, EC 4.99.1.3). Catalysed by sirohydrochlorin cobaltochelatase: QU660_05770.
(4) Cobalt-sirohydrochlorin <=> Cobalt-factor III. Reaction R05808. No gene is listed for this step.
(5) Cobalt-factor III <=> Cobalt-precorrin 4. S-Adenosyl-L-methionine + Cobalt-factor III + Reduced acceptor <=> S-Adenosyl-L-homocysteine + Cobalt-precorrin 4 + Acceptor (R11580, EC 2.1.1.272). Catalysed by precorrin-3B C17-methyltransferase / cobalt-factor III methyltransferase: cobJ (QU660_00765).
(6) Cobalt-precorrin 4 <=> Cobalt-precorrin 5A. Cobalt-precorrin 4 + S-Adenosyl-L-methionine <=> Cobalt-precorrin 5A + S-Adenosyl-L-homocysteine (R05810, EC 2.1.1.271). Catalysed by precorrin-4/cobalt-precorrin-4 C11-methyltransferase: cobM (QU660_00760).
(7) Cobalt-precorrin 5A <=> Cobalt-precorrin 5B. Cobalt-precorrin 5A + H2O <=> Cobalt-precorrin 5B + Acetaldehyde (R07772, EC 3.7.1.12). Catalysed by cobalt-precorrin 5A hydrolase: QU660_06130.
(8) Cobalt-precorrin 5B <=> Cobalt-precorrin 6. Cobalt-precorrin 5B + S-Adenosyl-L-methionine <=> Cobalt-precorrin 6 + S-Adenosyl-L-homocysteine (R07773, EC 2.1.1.195). Catalysed by cobalt-precorrin-5B (C1)-methyltransferase: cbiD (QU660_03270).
(9) Cobalt-precorrin 6 <=> Cobalt-dihydro-precorrin 6. Reaction R05812. No gene is listed for this step.
(10) Cobalt-dihydro-precorrin 6 <=> Cobalt-precorrin 7. Cobalt-dihydro-precorrin 6 + S-Adenosyl-L-methionine <=> Cobalt-precorrin 7 + S-Adenosyl-L-homocysteine + CO2 (R07774, EC 2.1.1.196). Catalysed by precorrin-6B C5,15-methyltransferase / cobalt-precorrin-6B C5,C15-methyltransferase: cobK (QU660_03275).
(11) Cobalt-precorrin 7 <=> Cobalt-precorrin 8. Cobalt-precorrin 7 + S-Adenosyl-L-methionine <=> Cobalt-precorrin 8 + S-Adenosyl-L-homocysteine (R07775, EC 2.1.1.289). Catalysed by precorrin-6B C5,15-methyltransferase / cobalt-precorrin-6B C5,C15-methyltransferase: cobK.
(12) Cobalt-precorrin 8 <=> Cobyrinate (R05814, EC 5.4.99.60). Catalysed by precorrin-8X/cobalt-precorrin-8 methylmutase: QU660_00785.
(13) Cobyrinate <=> Cob(II)yrinate a,c diamide. Cobyrinate + 2 L-Glutamine + 2 ATP + 2 H2O <=> Cob(II)yrinate a,c diamide + 2 L-Glutamate + 2 ADP + 2 Orthophosphate (R05815, EC 6.3.5.11). Catalysed by cobyrinic acid a,c-diamide synthase: QU660_03280.

[Riboflavin biosynthesis, plants and bacteria, GTP => riboflavin/FMN/FAD (module M00125, partly present)]
(1) GTP <=> 2,5-Diamino-6-(5-phospho-D-ribosylamino)pyrimidin-4(3H)-one. GTP + 4 H2O <=> Formate + 2,5-Diamino-6-(5-phospho-D-ribosylamino)pyrimidin-4(3H)-one + 2 Orthophosphate (R00425, EC 3.5.4.25). Catalysed by 3,4-dihydroxy 2-butanone 4-phosphate synthase / GTP cyclohydrolase II: ribA (QU660_09045).
(2) 2,5-Diamino-6-(5-phospho-D-ribosylamino)pyrimidin-4(3H)-one <=> 5-Amino-6-(5'-phosphoribosylamino)uracil. 2,5-Diamino-6-(5-phospho-D-ribosylamino)pyrimidin-4(3H)-one + H2O <=> 5-Amino-6-(5'-phosphoribosylamino)uracil + Ammonia (R03459, EC 3.5.4.26). Catalysed by diaminohydroxyphosphoribosylaminopyrimidine deaminase / 5-amino-6-(5-phosphoribosylamino)uracil reductase: ribD (QU660_09035).
(3) 5-Amino-6-(5'-phosphoribosylamino)uracil <=> 5-Amino-6-(5'-phospho-D-ribitylamino)uracil. 5-Amino-6-(5'-phospho-D-ribitylamino)uracil + NADP+ <=> 5-Amino-6-(5'-phosphoribosylamino)uracil + NADPH + H+ (R03458, EC 1.1.1.193). Catalysed by diaminohydroxyphosphoribosylaminopyrimidine deaminase / 5-amino-6-(5-phosphoribosylamino)uracil reductase: ribD.
(4) 5-Amino-6-(5'-phospho-D-ribitylamino)uracil <=> 5-Amino-6-(1-D-ribitylamino)uracil. Reaction R07280. No gene is listed for this step.
(5) New starting compound: D-Ribulose 5-phosphate <=> L-3,4-Dihydroxybutan-2-one 4-phosphate. D-Ribulose 5-phosphate <=> L-3,4-Dihydroxybutan-2-one 4-phosphate + Formate (R07281, EC 4.1.99.12). Catalysed by 3,4-dihydroxy 2-butanone 4-phosphate synthase / GTP cyclohydrolase II: ribA.
(6) 5-Amino-6-(1-D-ribitylamino)uracil + L-3,4-Dihydroxybutan-2-one 4-phosphate <=> 6,7-Dimethyl-8-(D-ribityl)lumazine. 5-Amino-6-(1-D-ribitylamino)uracil + L-3,4-Dihydroxybutan-2-one 4-phosphate <=> 6,7-Dimethyl-8-(D-ribityl)lumazine + 2 H2O + Orthophosphate (R04457, EC 2.5.1.78). Catalysed by 6,7-dimethyl-8-ribityllumazine synthase: ribH (QU660_09050).
(7) 6,7-Dimethyl-8-(D-ribityl)lumazine <=> Riboflavin. 2 6,7-Dimethyl-8-(D-ribityl)lumazine <=> Riboflavin + 5-Amino-6-(1-D-ribitylamino)uracil (R00066, EC 2.5.1.9). Catalysed by riboflavin synthase: ribE (QU660_09040).
(8) Riboflavin <=> FMN. ATP + Riboflavin <=> ADP + FMN (R00549, EC 2.7.1.26). Catalysed by riboflavin kinase / FMN adenylyltransferase: QU660_04850.
(9) FMN <=> FAD. ATP + FMN <=> Diphosphate + FAD (R00161, EC 2.7.7.2). Catalysed by riboflavin kinase / FMN adenylyltransferase: QU660_04850.

[C5 isoprenoid biosynthesis, non-mevalonate pathway (module M00096, partly present)]
(1) D-Glyceraldehyde 3-phosphate + Pyruvate <=> 1-Deoxy-D-xylulose 5-phosphate. Pyruvate + D-Glyceraldehyde 3-phosphate <=> 1-Deoxy-D-xylulose 5-phosphate + CO2 (R05636, EC 2.2.1.7). Catalysed by 1-deoxy-D-xylulose-5-phosphate synthase: QU660_00570, dxs (QU660_06210).
(2) 1-Deoxy-D-xylulose 5-phosphate <=> 2-C-Methyl-D-erythritol 4-phosphate. 2-C-Methyl-D-erythritol 4-phosphate + NADP+ <=> 1-Deoxy-D-xylulose 5-phosphate + NADPH + H+ (R05688, EC 1.1.1.267). Catalysed by 1-deoxy-D-xylulose-5-phosphate reductoisomerase: QU660_03985.
(3) 2-C-Methyl-D-erythritol 4-phosphate <=> 4-(Cytidine 5'-diphospho)-2-C-methyl-D-erythritol. 2-C-Methyl-D-erythritol 4-phosphate + CTP <=> 4-(Cytidine 5'-diphospho)-2-C-methyl-D-erythritol + Diphosphate (R05633, EC 2.7.7.60). Catalysed by 2-C-methyl-D-erythritol 4-phosphate cytidylyltransferase: ispD (QU660_06365).
(4) 4-(Cytidine 5'-diphospho)-2-C-methyl-D-erythritol <=> 2-Phospho-4-(cytidine 5'-diphospho)-2-C-methyl-D-erythritol. 4-(Cytidine 5'-diphospho)-2-C-methyl-D-erythritol + ATP <=> 2-Phospho-4-(cytidine 5'-diphospho)-2-C-methyl-D-erythritol + ADP (R05634, EC 2.7.1.148). Catalysed by 4-diphosphocytidyl-2-C-methyl-D-erythritol kinase: ispE (QU660_08440).
(5) 2-Phospho-4-(cytidine 5'-diphospho)-2-C-methyl-D-erythritol <=> 2-C-Methyl-D-erythritol 2,4-cyclodiphosphate. 2-Phospho-4-(cytidine 5'-diphospho)-2-C-methyl-D-erythritol <=> 2-C-Methyl-D-erythritol 2,4-cyclodiphosphate + CMP (R05637, EC 4.6.1.12). Catalysed by 2-C-methyl-D-erythritol 2,4-cyclodiphosphate synthase: ispF (QU660_01530).
(6) 2-C-Methyl-D-erythritol 2,4-cyclodiphosphate <=> 1-Hydroxy-2-methyl-2-butenyl 4-diphosphate. 2-C-Methyl-D-erythritol 2,4-cyclodiphosphate + 2 Reduced ferredoxin <=> 1-Hydroxy-2-methyl-2-butenyl 4-diphosphate + H2O + 2 Oxidized ferredoxin (R08689, EC 1.17.7.1). Catalysed by (E)-4-hydroxy-3-methylbut-2-enyl-diphosphate synthase: ispG (QU660_03995). Alternatively: 1-Hydroxy-2-methyl-2-butenyl 4-diphosphate + H2O + Oxidized flavodoxin <=> 2-C-Methyl-D-erythritol 2,4-cyclodiphosphate + Reduced flavodoxin (R10859, EC 1.17.7.3). Catalysed by (E)-4-hydroxy-3-methylbut-2-enyl-diphosphate synthase: ispG.
(7) 1-Hydroxy-2-methyl-2-butenyl 4-diphosphate <=> Isopentenyl diphosphate. 1-Hydroxy-2-methyl-2-butenyl 4-diphosphate + 2 Reduced ferredoxin + 2 H+ <=> Isopentenyl diphosphate + 2 Oxidized ferredoxin + H2O (R05884, EC 1.17.7.4). Catalysed by 4-hydroxy-3-methylbut-2-en-1-yl diphosphate reductase: ispH (QU660_06140).
(8) Isopentenyl diphosphate <=> Dimethylallyl diphosphate. Reaction R01123. No gene is listed for this step.

[Pentose phosphate pathway (Pentose phosphate cycle) (module M00004, partly present)]
(1) beta-D-Glucose 6-phosphate <=> D-Glucono-1,5-lactone 6-phosphate. Reaction R02736 or R10907. No gene is listed for this step.
(2) D-Glucono-1,5-lactone 6-phosphate <=> 6-Phospho-D-gluconate. D-Glucono-1,5-lactone 6-phosphate + H2O <=> 6-Phospho-D-gluconate (R02035, EC 3.1.1.31). Catalysed by 6-phosphogluconolactonase: QU660_07970.
(3) 6-Phospho-D-gluconate <=> D-Ribulose 5-phosphate. Reaction R01528 or R10221. No gene is listed for this step.
(4) D-Ribulose 5-phosphate <=> D-Xylulose 5-phosphate. Reaction R01529 (rpe), as in step 13 of module M00165.
(5) From the product of step 3: D-Ribulose 5-phosphate <=> D-Ribose 5-phosphate. Reaction R01056 (rpiB), as in step 12 of module M00165.
(6) D-Ribose 5-phosphate + D-Xylulose 5-phosphate <=> Sedoheptulose 7-phosphate + D-Glyceraldehyde 3-phosphate. Reaction R01641 (QU660_04040), as in step 11 of module M00165.
(7) Sedoheptulose 7-phosphate + D-Glyceraldehyde 3-phosphate <=> D-Erythrose 4-phosphate + D-Fructose 6-phosphate. Reaction R08575. No gene is listed for this step.
(8) D-Erythrose 4-phosphate + D-Xylulose 5-phosphate <=> D-Fructose 6-phosphate + D-Glyceraldehyde 3-phosphate. Reaction R01067 (QU660_04040), as in step 7 of module M00165.
(9) D-Fructose 6-phosphate <=> alpha-D-Glucose 6-phosphate. Reaction R13199 (QU660_09640), as in step 2 of module M00001.
(10) alpha-D-Glucose 6-phosphate <=> beta-D-Glucose 6-phosphate (R02739, EC 5.3.1.9). Catalysed by glucose-6-phosphate isomerase: QU660_09640.

[Methionine biosynthesis, aspartate => homoserine => methionine (module M00017, partly present)]
(1) L-Aspartate <=> 4-Phospho-L-aspartate. Reaction R00480 (QU660_06155), as in step 1 of module M00527.
(2) 4-Phospho-L-aspartate <=> L-Aspartate 4-semialdehyde. Reaction R02291 (asd), as in step 2 of module M00527.
(3) L-Aspartate 4-semialdehyde <=> L-Homoserine. Reaction R01773 (QU660_06395), as in step 3 of module M00018. Alternatively: Reaction R01775 (QU660_06395), as in step 3 of module M00018.
(4) L-Homoserine <=> O-Succinyl-L-homoserine. Succinyl-CoA + L-Homoserine <=> CoA + O-Succinyl-L-homoserine (R01777, EC 2.3.1.46). Catalysed by homoserine O-succinyltransferase/O-acetyltransferase: metA (QU660_08290).
(5) O-Succinyl-L-homoserine <=> L-Cystathionine. Reaction R03260. No gene is listed for this step.
(6) From the product of step 3: L-Homoserine <=> O-Phospho-L-homoserine. Reaction R01771 (thrH), as in step 4 of module M00018.
(7) O-Phospho-L-homoserine <=> L-Cystathionine. Reaction R13363. No gene is listed for this step.
(8) L-Cystathionine <=> L-Homocysteine. Reaction R01286. No gene is listed for this step.
(9) L-Homocysteine <=> L-Methionine. 5-Methyltetrahydrofolate + L-Homocysteine <=> Tetrahydrofolate + L-Methionine (R00946, EC 2.1.1.13). Catalysed by 5-methyltetrahydrofolate--homocysteine methyltransferase: QU660_03350.

[Shikimate pathway, phosphoenolpyruvate + erythrose-4P => chorismate (module M00022, partly present)]
(1) Phosphoenolpyruvate + D-Erythrose 4-phosphate <=> 2-Dehydro-3-deoxy-D-arabino-heptonate 7-phosphate. Phosphoenolpyruvate + D-Erythrose 4-phosphate + H2O <=> 2-Dehydro-3-deoxy-D-arabino-heptonate 7-phosphate + Orthophosphate (R01826, EC 2.5.1.54). Catalysed by 3-deoxy-7-phosphoheptulonate synthase: aroF (QU660_01015).
(2) 2-Dehydro-3-deoxy-D-arabino-heptonate 7-phosphate <=> 3-Dehydroquinate. 2-Dehydro-3-deoxy-D-arabino-heptonate 7-phosphate <=> 3-Dehydroquinate + Orthophosphate (R03083, EC 4.2.3.4). Catalysed by 3-dehydroquinate synthase: aroB (QU660_01020).
(3) 3-Dehydroquinate <=> 3-Dehydroshikimate. 3-Dehydroquinate <=> 3-Dehydroshikimate + H2O (R03084, EC 4.2.1.10). Catalysed by 3-dehydroquinate dehydratase I: aroD (QU660_09705).
(4) 3-Dehydroshikimate <=> Shikimate. Reaction R02413. No gene is listed for this step.
(5) Shikimate <=> Shikimate 3-phosphate. ATP + Shikimate <=> ADP + Shikimate 3-phosphate (R02412, EC 2.7.1.71). Catalysed by shikimate kinase: QU660_09635.
(6) Shikimate 3-phosphate <=> 5-O-(1-Carboxyvinyl)-3-phosphoshikimate. Phosphoenolpyruvate + Shikimate 3-phosphate <=> Orthophosphate + 5-O-(1-Carboxyvinyl)-3-phosphoshikimate (R03460, EC 2.5.1.19). Catalysed by 3-phosphoshikimate 1-carboxyvinyltransferase: aroA (QU660_04065).
(7) 5-O-(1-Carboxyvinyl)-3-phosphoshikimate <=> Chorismate. 5-O-(1-Carboxyvinyl)-3-phosphoshikimate <=> Chorismate + Orthophosphate (R01714, EC 4.2.3.5). Catalysed by chorismate synthase: aroC (QU660_07965).

[Pimeloyl-ACP biosynthesis, BioC-BioH pathway, malonyl-ACP => pimeloyl-ACP (module M00572, partly present)]
(1) Malonyl-[acyl-carrier protein] <=> Malonyl-[acp] methyl ester. Reaction R09543. No gene is listed for this step.
(2) Malonyl-[acp] methyl ester <=> 3-Ketoglutaryl-[acp] methyl ester. Malonyl-[acp] methyl ester + Malonyl-[acyl-carrier protein] <=> 3-Ketoglutaryl-[acp] methyl ester + CO2 + Acyl-carrier protein (R10115, EC 2.3.1.179). Catalysed by 3-oxoacyl-[acyl-carrier-protein] synthase II: fabF.
(3) 3-Ketoglutaryl-[acp] methyl ester <=> 3-Hydroxyglutaryl-[acp] methyl ester. 3-Ketoglutaryl-[acp] methyl ester + NADPH + H+ <=> 3-Hydroxyglutaryl-[acp] methyl ester + NADP+ (R10116, EC 1.1.1.100). Catalysed by 3-oxoacyl-[acyl-carrier protein] reductase: QU660_03240, fabG.
(4) 3-Hydroxyglutaryl-[acp] methyl ester <=> Enoylglutaryl-[acp] methyl ester. 3-Hydroxyglutaryl-[acp] methyl ester <=> Enoylglutaryl-[acp] methyl ester + H2O (R10117, EC 4.2.1.59). Catalysed by 3-hydroxyacyl-[acyl-carrier-protein] dehydratase: fabZ.
(5) Enoylglutaryl-[acp] methyl ester <=> Glutaryl-[acp] methyl ester. Reaction R10118. No gene is listed for this step.
(6) Glutaryl-[acp] methyl ester <=> 3-Ketopimeloyl-[acp] methyl ester. Glutaryl-[acp] methyl ester + Malonyl-[acyl-carrier protein] <=> 3-Ketopimeloyl-[acp] methyl ester + CO2 + Acyl-carrier protein (R10119, EC 2.3.1.179). Catalysed by 3-oxoacyl-[acyl-carrier-protein] synthase II: fabF.
(7) 3-Ketopimeloyl-[acp] methyl ester <=> 3-Hydroxypimeloyl-[acp] methyl ester. 3-Ketopimeloyl-[acp] methyl ester + NADPH + H+ <=> 3-Hydroxypimeloyl-[acp] methyl ester + NADP+ (R10120, EC 1.1.1.100). Catalysed by 3-oxoacyl-[acyl-carrier protein] reductase: QU660_03240, fabG.
(8) 3-Hydroxypimeloyl-[acp] methyl ester <=> Enoylpimeloyl-[acp] methyl ester. 3-Hydroxypimeloyl-[acp] methyl ester <=> Enoylpimeloyl-[acp] methyl ester + H2O (R10121, EC 4.2.1.59). Catalysed by 3-hydroxyacyl-[acyl-carrier-protein] dehydratase: fabZ.
(9) Enoylpimeloyl-[acp] methyl ester <=> Pimeloyl-[acyl-carrier protein] methyl ester. Reaction R10122. No gene is listed for this step.
(10) Pimeloyl-[acyl-carrier protein] methyl ester <=> Pimeloyl-[acyl-carrier protein]. Reaction R09725. No gene is listed for this step.

[UDP-MurNAc biosynthesis, Fru-6P => UDP-MurNAc (module M00995, partly present)]
(1) D-Fructose 6-phosphate <=> D-Glucosamine 6-phosphate. L-Glutamine + D-Fructose 6-phosphate <=> L-Glutamate + D-Glucosamine 6-phosphate (R00768, EC 2.6.1.16). Catalysed by glutamine---fructose-6-phosphate transaminase (isomerizing): glmS (QU660_07280).
(2) D-Glucosamine 6-phosphate <=> alpha-D-Glucosamine 1-phosphate. alpha-D-Glucosamine 1-phosphate <=> D-Glucosamine 6-phosphate (R02060, EC 5.4.2.10). Catalysed by phosphoglucosamine mutase: glmM (QU660_08605).
(3) alpha-D-Glucosamine 1-phosphate <=> N-Acetyl-alpha-D-glucosamine 1-phosphate. Acetyl-CoA + alpha-D-Glucosamine 1-phosphate <=> CoA + N-Acetyl-alpha-D-glucosamine 1-phosphate (R05332, EC 2.3.1.157). Catalysed by glucosamine-1-phosphate N-acetyltransferase: QU660_05600.
(4) N-Acetyl-alpha-D-glucosamine 1-phosphate <=> UDP-N-acetyl-alpha-D-glucosamine. Reaction R00416. No gene is listed for this step.
(5) UDP-N-acetyl-alpha-D-glucosamine <=> UDP-N-acetyl-3-(1-carboxyvinyl)-D-glucosamine. Phosphoenolpyruvate + UDP-N-acetyl-alpha-D-glucosamine <=> UDP-N-acetyl-3-(1-carboxyvinyl)-D-glucosamine + Orthophosphate (R00660, EC 2.5.1.7). Catalysed by UDP-N-acetylglucosamine 1-carboxyvinyltransferase: QU660_06490.
(6) UDP-N-acetyl-3-(1-carboxyvinyl)-D-glucosamine <=> UDP-N-acetylmuramate. UDP-N-acetylmuramate + NAD+ <=> UDP-N-acetyl-3-(1-carboxyvinyl)-D-glucosamine + NADH + H+ (R03191, EC 1.3.1.98). Catalysed by UDP-N-acetylmuramate dehydrogenase: murB (QU660_02565). Alternatively: UDP-N-acetylmuramate + NADP+ <=> UDP-N-acetyl-3-(1-carboxyvinyl)-D-glucosamine + NADPH + H+ (R03192, EC 1.3.1.98). Catalysed by UDP-N-acetylmuramate dehydrogenase: murB.

[Reductive acetyl-CoA pathway (Wood-Ljungdahl pathway) (module M00377, partly present)]
(1) CO2 <=> CO. CO + H2O + 2 Oxidized ferredoxin <=> CO2 + 2 Reduced ferredoxin + 2 H+ (R07157, EC 1.2.7.4). Catalysed by anaerobic carbon-monoxide dehydrogenase catalytic subunit: cooS (QU660_06420).
(2) From the substrate of step 1: CO2 <=> Formate. Reaction R00134 or R12754. No gene is listed for this step.
(3) Formate + Tetrahydrofolate <=> 10-Formyltetrahydrofolate. Tetrahydrofolate + Formate + ATP <=> ADP + Orthophosphate + 10-Formyltetrahydrofolate (R00943, EC 6.3.4.3). Catalysed by formate--tetrahydrofolate ligase: QU660_02450.
(4) 10-Formyltetrahydrofolate <=> 5,10-Methenyltetrahydrofolate. 5,10-Methenyltetrahydrofolate + H2O <=> 10-Formyltetrahydrofolate + H+ (R01655, EC 3.5.4.9). Catalysed by methylenetetrahydrofolate dehydrogenase (NADP+) / methenyltetrahydrofolate cyclohydrolase: QU660_05255; methenyltetrahydrofolate cyclohydrolase: QU660_02445.
(5) 5,10-Methenyltetrahydrofolate <=> 5,10-Methylenetetrahydrofolate. 5,10-Methylenetetrahydrofolate + NADP+ <=> 5,10-Methenyltetrahydrofolate + NADPH (R01220, EC 1.5.1.5). Catalysed by methylenetetrahydrofolate dehydrogenase (NADP+) / methenyltetrahydrofolate cyclohydrolase: QU660_05255.
(6) 5,10-Methylenetetrahydrofolate <=> 5-Methyltetrahydrofolate. 5-Methyltetrahydrofolate + NAD+ <=> 5,10-Methylenetetrahydrofolate + NADH + H+ (R07168, EC 1.5.1.54). Catalysed by methylenetetrahydrofolate reductase (NADH): QU660_03340.
(7) CO + 5-Methyltetrahydrofolate => Tetrahydrofolate + Acetyl-CoA. Reaction R02289 then R08433 or R10243. No gene is listed for this step.

[Guanine ribonucleotide biosynthesis, IMP => GDP,GTP (module M00050, partly present)]
(1) IMP <=> Xanthosine 5'-phosphate. IMP + NAD+ + H2O <=> Xanthosine 5'-phosphate + NADH + H+ (R01130, EC 1.1.1.205). Catalysed by IMP dehydrogenase: QU660_05295.
(2) Xanthosine 5'-phosphate <=> GMP. ATP + Xanthosine 5'-phosphate + Ammonia <=> AMP + Diphosphate + GMP (R01230, EC 6.3.5.2). Catalysed by GMP synthase (glutamine-hydrolysing): guaA (QU660_07180). Alternatively: ATP + Xanthosine 5'-phosphate + L-Glutamine + H2O <=> AMP + Diphosphate + GMP + L-Glutamate (R01231, EC 6.3.5.2). Catalysed by GMP synthase (glutamine-hydrolysing): guaA.
(3) GMP <=> GDP. ATP + GMP <=> ADP + GDP (R00332, EC 2.7.4.8). Catalysed by guanylate kinase: gmk (QU660_04735).
(4) GDP <=> GTP. Reaction R00330. No gene is listed for this step.

[Adenine ribonucleotide degradation, AMP => Urate (module M00958, partly present)]
(1) AMP <=> IMP. Reaction R00181. No gene is listed for this step.
(2) IMP <=> Inosine. IMP + H2O <=> Inosine + Orthophosphate (R01126, EC 3.1.3.5). Catalysed by 5'-nucleotidase: QU660_01845.
(3) From the substrate of step 1: AMP <=> Adenosine. AMP + H2O <=> Adenosine + Orthophosphate (R00183, EC 3.1.3.5). Catalysed by 5'-nucleotidase: QU660_01845.
(4) Adenosine <=> Inosine. Adenosine + H2O <=> Inosine + Ammonia (R01560, EC 3.5.4.4). Catalysed by purine-nucleoside/S-methyl-5'-thioadenosine phosphorylase / adenosine deaminase: pgeF (QU660_04335).
(5) Inosine <=> Hypoxanthine. Inosine + Orthophosphate <=> Hypoxanthine + alpha-D-Ribose 1-phosphate (R01863, EC 2.4.2.1). Catalysed by purine-nucleoside phosphorylase: deoD (QU660_03950); purine-nucleoside/S-methyl-5'-thioadenosine phosphorylase / adenosine deaminase: pgeF.
(6) Hypoxanthine <=> Xanthine. Reaction R01768 or R01769. No gene is listed for this step.
(7) Xanthine <=> Urate. Reaction R02103 or R02107. No gene is listed for this step.

[CDP-Abe biosynthesis, Glc-1P => CDP-Abe (module M01030, partly present)]
(1) D-Glucose 1-phosphate <=> CDP-glucose. CTP + D-Glucose 1-phosphate <=> Diphosphate + CDP-glucose (R00956, EC 2.7.7.33). Catalysed by glucose-1-phosphate cytidylyltransferase: rfbF (QU660_01615).
(2) CDP-glucose <=> CDP-4-dehydro-6-deoxy-D-glucose. CDP-glucose <=> CDP-4-dehydro-6-deoxy-D-glucose + H2O (R02426, EC 4.2.1.45). Catalysed by CDP-glucose 4,6-dehydratase: rfbG (QU660_08060).
(3) CDP-4-dehydro-6-deoxy-D-glucose <=> CDP-4-dehydro-3,6-dideoxy-D-glucose. CDP-4-dehydro-3,6-dideoxy-D-glucose + NAD+ + H2O <=> CDP-4-dehydro-6-deoxy-D-glucose + NADH + H+ (R03391, EC 1.17.1.1). Catalysed by CDP-4-dehydro-6-deoxyglucose reductase, E1: rfbH (QU660_01620). Alternatively: CDP-4-dehydro-3,6-dideoxy-D-glucose + NADP+ + H2O <=> CDP-4-dehydro-6-deoxy-D-glucose + NADPH + H+ (R03392, EC 1.17.1.1). Catalysed by CDP-4-dehydro-6-deoxyglucose reductase, E1: rfbH.
(4) CDP-4-dehydro-3,6-dideoxy-D-glucose <=> CDP-abequose. Reaction R08711. No gene is listed for this step.

[Phenylalanine biosynthesis, chorismate => phenylpyruvate => phenylalanine (module M00024, partly present)]
(1) Chorismate <=> Prephenate (R01715, EC 5.4.99.5). Catalysed by chorismate mutase: QU660_06400; chorismate mutase / prephenate dehydratase: QU660_08170.
(2) Prephenate <=> Phenylpyruvate. Prephenate <=> Phenylpyruvate + H2O + CO2 (R01373, EC 4.2.1.51). Catalysed by chorismate mutase / prephenate dehydratase: QU660_08170.
(3) Phenylpyruvate <=> L-Phenylalanine. L-Phenylalanine + 2-Oxoglutarate <=> Phenylpyruvate + L-Glutamate (R00694, EC 2.6.1.1). Catalysed by aspartate aminotransferase: QU660_03390.

[Tyrosine biosynthesis, chorismate => HPP => tyrosine (module M00025, partly present)]
(1) Chorismate <=> Prephenate. Reaction R01715 (QU660_06400, QU660_08170), as in step 1 of module M00024.
(2) Prephenate <=> 3-(4-Hydroxyphenyl)pyruvate. Prephenate + NAD+ <=> 3-(4-Hydroxyphenyl)pyruvate + CO2 + NADH + H+ (R01728, EC 1.3.1.12). Catalysed by prephenate dehydrogenase: QU660_04070.
(3) 3-(4-Hydroxyphenyl)pyruvate <=> L-Tyrosine. L-Tyrosine + 2-Oxoglutarate <=> 3-(4-Hydroxyphenyl)pyruvate + L-Glutamate (R00734, EC 2.6.1.1). Catalysed by aspartate aminotransferase: QU660_03390.

[C10-C20 isoprenoid biosynthesis, bacteria (module M00364, partly present)]
(1) Dimethylallyl diphosphate + Isopentenyl diphosphate <=> Geranyl diphosphate. Dimethylallyl diphosphate + Isopentenyl diphosphate <=> Diphosphate + Geranyl diphosphate (R01658, EC 2.5.1.1). Catalysed by geranylgeranyl diphosphate synthase, type II: QU660_06215.
(2) Geranyl diphosphate + Isopentenyl diphosphate <=> trans,trans-Farnesyl diphosphate. Geranyl diphosphate + Isopentenyl diphosphate <=> Diphosphate + trans,trans-Farnesyl diphosphate (R02003, EC 2.5.1.10). Catalysed by geranylgeranyl diphosphate synthase, type II: QU660_06215.
(3) trans,trans-Farnesyl diphosphate + Isopentenyl diphosphate <=> Geranylgeranyl diphosphate. trans,trans-Farnesyl diphosphate + Isopentenyl diphosphate <=> Diphosphate + Geranylgeranyl diphosphate (R02061, EC 2.5.1.29). Catalysed by geranylgeranyl diphosphate synthase, type II: QU660_06215.

[Adenine ribonucleotide biosynthesis, IMP => ADP,ATP (module M00049, partly present)]
(1) IMP <=> N6-(1,2-Dicarboxyethyl)-AMP. GTP + IMP + L-Aspartate <=> GDP + Orthophosphate + N6-(1,2-Dicarboxyethyl)-AMP (R01135, EC 6.3.4.4). Catalysed by adenylosuccinate synthase: QU660_05525, QU660_07130.
(2) N6-(1,2-Dicarboxyethyl)-AMP <=> AMP. N6-(1,2-Dicarboxyethyl)-AMP <=> Fumarate + AMP (R01083, EC 4.3.2.2). Catalysed by adenylosuccinate lyase: purB.
(3) AMP <=> ADP. ATP + AMP <=> 2 ADP (R00127, EC 2.7.4.3). Catalysed by adenylate kinase: QU660_01390.
(4) ADP <=> ATP. Reaction R00331. No gene is listed for this step.

[Coenzyme A biosynthesis, pantothenate => CoA (module M00120, partly present)]
(1) Pantothenate <=> D-4'-Phosphopantothenate. ATP + Pantothenate <=> ADP + D-4'-Phosphopantothenate (R03018, EC 2.7.1.33). Catalysed by type III pantothenate kinase: QU660_02055.
(2) D-4'-Phosphopantothenate <=> (R)-4'-Phosphopantothenoyl-L-cysteine. Reaction R04230 or R04231. No gene is listed for this step.
(3) (R)-4'-Phosphopantothenoyl-L-cysteine <=> Pantetheine 4'-phosphate. Reaction R03269. No gene is listed for this step.
(4) Pantetheine 4'-phosphate <=> Dephospho-CoA. ATP + Pantetheine 4'-phosphate <=> Diphosphate + Dephospho-CoA (R03035, EC 2.7.7.3). Catalysed by pantetheine-phosphate adenylyltransferase: coaD (QU660_04660).
(5) Dephospho-CoA <=> CoA. ATP + Dephospho-CoA <=> ADP + CoA (R00130, EC 2.7.1.24). Catalysed by dephospho-CoA kinase: coaE (QU660_04190).

[Isoleucine biosynthesis, pyruvate => 2-oxobutanoate (module M00535, partly present)]
(1) Pyruvate <=> (R)-2-Methylmalate. Reaction R07399. No gene is listed for this step.
(2) (R)-2-Methylmalate <=> 2-Methylmaleate. (R)-2-Methylmalate <=> 2-Methylmaleate + H2O (R03896, EC 4.2.1.35). Catalysed by 3-isopropylmalate/(R)-2-methylmalate dehydratase large subunit: QU660_07260, QU660_07270; 3-isopropylmalate/(R)-2-methylmalate dehydratase small subunit: QU660_07265, leuD.
(3) 2-Methylmaleate <=> D-erythro-3-Methylmalate. 2-Methylmaleate + H2O <=> D-erythro-3-Methylmalate (R03898, EC 4.2.1.35). Catalysed by 3-isopropylmalate/(R)-2-methylmalate dehydratase large subunit: QU660_07260, QU660_07270; 3-isopropylmalate/(R)-2-methylmalate dehydratase small subunit: QU660_07265, leuD.
(4) D-erythro-3-Methylmalate <=> 2-Oxobutanoate. 2-Oxobutanoate + CO2 + NADH + H+ <=> D-erythro-3-Methylmalate + NAD+ (R00994, EC 1.1.1.85). Catalysed by 3-isopropylmalate dehydrogenase: leuB.

[Fatty acid biosynthesis, initiation (module M00082, partly present)]
(1) Acetyl-CoA <=> Malonyl-CoA. Reaction R00742. No gene is listed for this step.
(2) Malonyl-CoA <=> Malonyl-[acyl-carrier protein]. Malonyl-CoA + Acyl-carrier protein <=> CoA + Malonyl-[acyl-carrier protein] (R01626, EC 2.3.1.39). Catalysed by [acyl-carrier-protein] S-malonyltransferase: fabD (QU660_05885).
(3) From the substrate of step 1: Acetyl-CoA <=> Acetyl-[acyl-carrier protein]. Reaction R01624. No gene is listed for this step.
(4) Acetyl-[acyl-carrier protein] + Malonyl-[acyl-carrier protein] <=> Acetoacetyl-[acp]. Reaction R04355 (fabF), as in step 1 of module M00083.
Alternative to steps 3-4: Acetyl-CoA + Malonyl-[acyl-carrier protein] <=> Acetoacetyl-[acp]. Acetyl-CoA + Malonyl-[acyl-carrier protein] <=> Acetoacetyl-[acp] + CoA + CO2 (R10707, EC 2.3.1.180). Catalysed by 3-oxoacyl-[acyl-carrier-protein] synthase III: QU660_05900, QU660_07590.

[Cysteine biosynthesis, methionine => cysteine (module M00609, partly present)]
(1) L-Methionine <=> S-Adenosyl-L-methionine. Orthophosphate + Diphosphate + S-Adenosyl-L-methionine <=> ATP + L-Methionine + H2O (R00177, EC 2.5.1.6). Catalysed by S-adenosylmethionine synthetase: metK (QU660_06485).
(2) S-Adenosyl-L-methionine <=> S-Adenosyl-L-homocysteine. Reaction R10404. No gene is listed for this step.
(3) S-Adenosyl-L-homocysteine <=> S-Ribosyl-L-homocysteine. S-Adenosyl-L-homocysteine + H2O <=> S-Ribosyl-L-homocysteine + Adenine (R00194, EC 3.2.2.9). Catalysed by adenosylhomocysteine nucleosidase: QU660_08940.
(4) S-Ribosyl-L-homocysteine <=> L-Homocysteine. S-Ribosyl-L-homocysteine <=> (S)-4,5-Dihydroxypentane-2,3-dione + L-Homocysteine (R01291, EC 4.4.1.21). Catalysed by S-ribosylhomocysteine lyase: QU660_08635.
(5) L-Homocysteine <=> L-Cystathionine. Reaction R10305. No gene is listed for this step.
